E. coli iJR904 (bioasp/meneco-pp): Alanine and Aspartate Metabolism
Organism: an organism or community that the file does not name
7 reactions.
The model file names no subsystems; reactions are grouped by the subsystem or pathway that their identifiers have in BiGG, VMH, KEGG or MetaCyc, so a group may be only a fragment of its pathway.

- ala-L ⇌ ala-D in the cytosol. Alanine racemase (EC 5.1.1.1), no gene assigned.
- ala-D + FAD + H2O → Pyruvate + FADH2 + Ammonium in the cytosol. D-Amino acid dehydrogenase (EC 1.4.99.1), no gene assigned.
- 2-Oxoglutarate + ala-L ⇌ Pyruvate + glu-L in the cytosol. L-alanine transaminase (EC 2.6.1.2), no gene assigned.
- asn-L + H2O → asp-L + Ammonium in the cytosol. L-asparaginase (EC 3.5.1.1, 3.5.1.38, 3.5.5.4), no gene assigned.
- asp-L + ATP C10H12N5O13P3 + gln-L + H2O → H+ + glu-L + Diphosphate + asn-L + AMP C10H12N5O7P in the cytosol. Asparagine synthase (glutamine-hydrolysing) (EC 6.3.5.4), no gene assigned.
- asp-L + ATP C10H12N5O13P3 + Ammonium → H+ + Diphosphate + asn-L + AMP C10H12N5O7P in the cytosol. Asparagine synthetase (EC 6.3.1.1, 6.3.5.4), no gene assigned.
- asp-L → Ammonium + Fumarate in the cytosol. L-aspartase (EC 4.3.1.1), no gene assigned.